# Glycolysis / Gluconeogenesis - Pseudoalteromonas sp. NC201
KEGG pathway psen00010
Organism: Pseudoalteromonas sp. NC201 (Prokaryotes > Bacteria > other Gammaproteobacteria > Pseudoalteromonas)
Genes are placed on KEGG's reference pathway by orthology. The organism may not use every step.
Class: Metabolism > Carbohydrate metabolism

Glycolysis is the process of converting glucose into pyruvate and generating small amounts of ATP (energy) and NADH (reducing power). It is a central pathway that produces important precursor metabolites: six-carbon compounds of glucose-6P and fructose-6P and three-carbon compounds of glycerone-P, glyceraldehyde-3P, glycerate-3P, phosphoenolpyruvate, and pyruvate. Acetyl-CoA, another important precursor metabolite, is produced by oxidative decarboxylation of pyruvate. When the enzyme genes of this pathway are examined in completely sequenced genomes, the reaction steps of three-carbon compounds from glycerone-P to pyruvate form a conserved core module, which is found in almost all organisms and which sometimes contains operon structures in bacterial genomes. Gluconeogenesis is a synthesis pathway of glucose from noncarbohydrate precursors. It is essentially a reversal of glycolysis with minor variations of alternative paths.

Glycolysis (Embden-Meyerhof pathway), glucose => pyruvate (module M00001, complete in this genome)
(1) alpha-D-Glucose => alpha-D-Glucose 6-phosphate. ATP + alpha-D-Glucose <=> ADP + alpha-D-Glucose 6-phosphate (R01786, EC 2.7.1.2). Catalysed by glucokinase: glk (PNC201_07045); glucokinase: mak (PNC201_17620).
(2) alpha-D-Glucose 6-phosphate <=> D-Fructose 6-phosphate (R13199, EC 5.3.1.9). Catalysed by glucose-6-phosphate isomerase: pgi (PNC201_06670).
(3) D-Fructose 6-phosphate => D-Fructose 1,6-bisphosphate. ATP + D-Fructose 6-phosphate <=> ADP + D-Fructose 1,6-bisphosphate (R00756, EC 2.7.1.11). Catalysed by 6-phosphofructokinase 1: pfkA (PNC201_14070).
(4) D-Fructose 1,6-bisphosphate <=> Glycerone phosphate + D-Glyceraldehyde 3-phosphate (R01068, EC 4.1.2.13). Catalysed by fructose-bisphosphate aldolase, class II: fbaA (PNC201_14905).
(5) Glycerone phosphate <=> D-Glyceraldehyde 3-phosphate. D-Glyceraldehyde 3-phosphate <=> Glycerone phosphate (R01015, EC 5.3.1.1). Catalysed by triosephosphate isomerase (TIM): tpiA (PNC201_10395).
(6) D-Glyceraldehyde 3-phosphate <=> 3-Phospho-D-glyceroyl phosphate. D-Glyceraldehyde 3-phosphate + Orthophosphate + NAD+ <=> 3-Phospho-D-glyceroyl phosphate + NADH + H+ (R01061, EC 1.2.1.12). Catalysed by glyceraldehyde 3-phosphate dehydrogenase (phosphorylating): gap2 (PNC201_07265), gap1 (PNC201_07065).
(7) 3-Phospho-D-glyceroyl phosphate <=> 3-Phospho-D-glycerate. ATP + 3-Phospho-D-glycerate <=> ADP + 3-Phospho-D-glyceroyl phosphate (R01512, EC 2.7.2.3). Catalysed by phosphoglycerate kinase: pgk (PNC201_14910).
(8) 3-Phospho-D-glycerate <=> 2-Phospho-D-glycerate. 2-Phospho-D-glycerate <=> 3-Phospho-D-glycerate (R01518, EC 5.4.2.12). Catalysed by 2,3-bisphosphoglycerate-independent phosphoglycerate mutase: gpmI (PNC201_14790).
(9) 2-Phospho-D-glycerate <=> Phosphoenolpyruvate. 2-Phospho-D-glycerate <=> Phosphoenolpyruvate + H2O (R00658, EC 4.2.1.11). Catalysed by enolase 1/2/3: eno (PNC201_05565).
(10) Phosphoenolpyruvate => Pyruvate. ATP + Pyruvate <=> ADP + Phosphoenolpyruvate (R00200, EC 2.7.1.40). Catalysed by pyruvate kinase: pykA (PNC201_09155).

Gluconeogenesis, oxaloacetate => fructose-6P (module M00003, complete in this genome)
(1) Oxaloacetate => Phosphoenolpyruvate. ATP + Oxaloacetate <=> ADP + Phosphoenolpyruvate + CO2 (R00341, EC 4.1.1.49). Catalysed by phosphoenolpyruvate carboxykinase (ATP): pckA (PNC201_16470).
(2) Phosphoenolpyruvate <=> 2-Phospho-D-glycerate. Reaction R00658 (eno), as in step 9 of module M00001.
(3) 2-Phospho-D-glycerate <=> 3-Phospho-D-glycerate. Reaction R01518 (gpmI), as in step 8 of module M00001.
(4) 3-Phospho-D-glycerate <=> 3-Phospho-D-glyceroyl phosphate. Reaction R01512 (pgk), as in step 7 of module M00001.
(5) 3-Phospho-D-glyceroyl phosphate <=> D-Glyceraldehyde 3-phosphate. Reaction R01061 (gap2, gap1), as in step 6 of module M00001.
(6) D-Glyceraldehyde 3-phosphate <=> Glycerone phosphate. Reaction R01015 (tpiA), as in step 5 of module M00001.
(7) Glycerone phosphate + D-Glyceraldehyde 3-phosphate <=> D-Fructose 1,6-bisphosphate. Reaction R01068 (fbaA), as in step 4 of module M00001.
(8) D-Fructose 1,6-bisphosphate => D-Fructose 6-phosphate. D-Fructose 1,6-bisphosphate + H2O <=> D-Fructose 6-phosphate + Orthophosphate (R00762, EC 3.1.3.11). Catalysed by fructose-1,6-bisphosphatase I: fbp (PNC201_02315).

Pyruvate oxidation, pyruvate => acetyl-CoA (module M00307, complete in this genome)
(1) Pyruvate + Thiamin diphosphate => 2-(alpha-Hydroxyethyl)thiamine diphosphate. Pyruvate + Thiamin diphosphate <=> 2-(alpha-Hydroxyethyl)thiamine diphosphate + CO2 (R00014, EC 1.2.4.1). Catalysed by pyruvate dehydrogenase E1 component: aceE (PNC201_03840).
(2) 2-(alpha-Hydroxyethyl)thiamine diphosphate + Enzyme N6-(lipoyl)lysine <=> [Dihydrolipoyllysine-residue acetyltransferase] S-acetyldihydrolipoyllysine + Thiamin diphosphate (R03270, EC 1.2.4.1). Catalysed by pyruvate dehydrogenase E1 component: aceE.
(3) [Dihydrolipoyllysine-residue acetyltransferase] S-acetyldihydrolipoyllysine <=> Acetyl-CoA + Enzyme N6-(dihydrolipoyl)lysine. Acetyl-CoA + Enzyme N6-(dihydrolipoyl)lysine <=> CoA + [Dihydrolipoyllysine-residue acetyltransferase] S-acetyldihydrolipoyllysine (R02569, EC 2.3.1.12). Catalysed by pyruvate dehydrogenase E2 component (dihydrolipoyllysine-residue acetyltransferase): aceF (PNC201_03845).
Alternative to steps 1-3: Pyruvate => Acetyl-CoA. Pyruvate + CoA + NAD+ <=> Acetyl-CoA + CO2 + NADH + H+ (R00209, EC 1.2.1.104). Catalysed by pyruvate dehydrogenase E1 component: aceE; dihydrolipoyl dehydrogenase: lpdA (PNC201_03850), pdhD (PNC201_20110); pyruvate dehydrogenase E2 component (dihydrolipoyllysine-residue acetyltransferase): aceF.
(4) Enzyme N6-(dihydrolipoyl)lysine <=> Enzyme N6-(lipoyl)lysine. Enzyme N6-(dihydrolipoyl)lysine + NAD+ <=> Enzyme N6-(lipoyl)lysine + NADH + H+ (R07618, EC 1.8.1.4). Catalysed by dihydrolipoyl dehydrogenase: lpdA, pdhD.

Further reactions
beta-D-Glucose => beta-D-Glucose 6-phosphate. ATP + beta-D-Glucose <=> ADP + beta-D-Glucose 6-phosphate (R01600, EC 2.7.1.2). Catalysed by glucokinase: glk; glucokinase: mak.
alpha-D-Glucose 6-phosphate <=> beta-D-Glucose 6-phosphate (R02739, EC 5.1.3.15, 5.3.1.9). Catalysed by glucose-6-phosphate 1-epimerase: yeaD (PNC201_17335); glucose-6-phosphate isomerase: pgi.
alpha-D-Glucose 6-phosphate <=> beta-D-Fructose 6-phosphate (R02740, EC 5.3.1.9). Catalysed by glucose-6-phosphate isomerase: pgi.
Pyruvate <=> Phosphoenolpyruvate. ATP + Pyruvate + H2O <=> AMP + Phosphoenolpyruvate + Orthophosphate (R00199, EC 2.7.9.2). Catalysed by pyruvate, water dikinase: ppsA (PNC201_19590).
Acetate => Acetyl-CoA. ATP + Acetate + CoA <=> AMP + Diphosphate + Acetyl-CoA (R00235, EC 6.2.1.1). Catalysed by acetyl-CoA synthetase: acs1 (PNC201_03225).
Acetaldehyde <=> Acetate. Acetaldehyde + NADP+ + H2O <=> Acetate + NADPH + H+ (R00711, EC 1.2.1.-). Catalysed by aldehyde dehydrogenase: aldB (PNC201_10345).
Ethanol <=> Acetaldehyde. Ethanol + NAD+ <=> Acetaldehyde + NADH + H+ (R00754, EC 1.1.1.1). Catalysed by S-(hydroxymethyl)glutathione dehydrogenase / alcohol dehydrogenase: frmA (PNC201_09995); alcohol dehydrogenase, propanol-preferring: PNC201_21090.
D-Glucose 1-phosphate <=> alpha-D-Glucose 6-phosphate (R00959, EC 5.4.2.2). Catalysed by phosphoglucomutase: pgm (PNC201_08380).
D-Glucose => alpha-D-Glucose 6-phosphate. Protein N(pi)-phospho-L-histidine + D-Glucose <=> Protein histidine + alpha-D-Glucose 6-phosphate (R02738, EC 2.7.1.199). Catalysed by sugar PTS system EIIA component: crr (PNC201_10240).
Salicin => Salicin 6-phosphate. Protein N(pi)-phospho-L-histidine + Salicin <=> Protein histidine + Salicin 6-phosphate (R04394, EC 2.7.1.-). Catalysed by sugar PTS system EIIA component: crr.
Arbutin => Arbutin 6-phosphate. Protein N(pi)-phospho-L-histidine + Arbutin <=> Protein histidine + Arbutin 6-phosphate (R05132, EC 2.7.1.-). Catalysed by sugar PTS system EIIA component: crr.

Modules complete in this genome
Glycolysis, core module involving three-carbon compounds (M00002)
Gluconeogenesis, oxaloacetate => fructose-6P (M00003)
Glycolysis (Embden-Meyerhof pathway), glucose => pyruvate (M00001)
Pyruvate oxidation, pyruvate => acetyl-CoA (M00307)
